2,4,5-trichlorophenoxyacetate degradation in an organism or community that the file does not name
Subsystem of Cecum.out.p_ctg.gfa.seq.fa.len.circular.fa.045 (ParkinsonLab/ChickenGIT_modeling), a genome-scale metabolic model of an organism or community that the file does not name. It holds 3 reactions and 1 gene.

reaction | equation | compartment | EC | gene rule | PMID
rxn02141_c0: 3-oxoadipate:NAD+ oxidoreductase | H+ + NADH + Maleylacetate → NAD + 3-Oxoadipate | cytosol | 1.3.1.32 | Cecum_out_p_ctg_gfa_seq_fa_len_circular__1159624_1158203 | -
rxn02142_c0: 3-oxoadipate:NADP+ oxidoreductase | H+ + NADPH + Maleylacetate → NADP + 3-Oxoadipate | cytosol | 1.3.1.32 | Cecum_out_p_ctg_gfa_seq_fa_len_circular__1159624_1158203 | -
rxn16086_c0: maleylacetate reductase | H+ + NADH + 5-Methylmaleylacetate → NAD + 2-Methyl-3-oxoadipate | cytosol | 1.3.1.32 | Cecum_out_p_ctg_gfa_seq_fa_len_circular__1159624_1158203 | -